Glycerophospholipid metabolism in Klebsiella pneumoniae UHKPC45 (part 1 of 2)
Subsystem of AGORA2 Klebsiella pneumoniae UHKPC45, a genome-scale metabolic model of Klebsiella pneumoniae UHKPC45, version 2.01. It holds 199 reactions and 82 genes.
Reactions are grouped by the subsystem they have in other AGORA2 strains.

- 2-Acyl-1-(1-Alkenyl)-Sn-Glycero-3-Phosphate + H2O ⇌ 1-Alkenyl-2-acylglycerol + 2 H+ + phosphate in the cytoplasm. 2-Acyl-1-(1-alkenyl)-sn-glycero-3-phosphate hydrolase, encoded by WP_002911505.1.
- 1-Alkenyl-2-acylglycerol + CDPcholine ⇌ Choline plasmalogen + CMP + H+ in the cytoplasm. CDPcholine:1-alkenyl-2-acylglycerol cholinephosphotransferase, encoded by WP_004144121.1.
- 1-alkyl 2-acylglycerol + CDP-ethanolamine(1-) + H+ → 1-alkyl 2-acylglycerol 3-phosphoethanolamine + CMP + H2O in the cytoplasm. Alkyl Acylglycerol Phosphoethanolamine Transferase, encoded by WP_002888562.1 or Y972_RS08455.
- 1-alkyl-sn-glycerol 3-phosphate(1-) + Acetyl-CoA + H+ ⇌ 2-Acetyl-1-alkyl-sn-glycero-3-phosphate + CoA in the cytoplasm. Acetyl-CoA:1-alkyl-sn-glycero-3-phosphate 2-O-acetyltransferase, encoded by Y972_RS25530 or WP_002901491.1 or WP_002902981.1 or Y972_RS02850.
- 14-methyl-hexa-decanoyl-ACP + CoA ⇌ acyl carrier protein + fa12coa,Anteiso-C17:0 CoA Anteisoheptadecanoyl-CoA in the cytoplasm. 14-methyl-hexa-decanoyl-ACP[acyl-carrier-protein] transferase (EC 2.3.1.180), encoded by WP_002899289.1 or Y972_RS03470. MetaNetX MNXR53361.
- 2-methylbutanoyl-CoA(4-) + acyl carrier protein ⇌ 2-methylbutanoyl-ACP,2-methylbutyryl-ACP + CoA in the cytoplasm. 2-methylbutanoyl-CoA[acyl-carrier-protein] transferase (EC 2.3.1.180), encoded by WP_002899289.1 or Y972_RS03470. MetaNetX MNXR53357.
- 12-methyl-tetra-decanoyl-ACP + CoA ⇌ acyl carrier protein + fa4coa,Anteiso-C15:0 CoA Anteisopentadecanoyl-CoA in the cytoplasm. 12-methyl-tetra-decanoyl-ACP[acyl-carrier-protein] transferase (EC 2.3.1.180), encoded by Y972_RS03470 or WP_002899289.1. MetaNetX MNXR53360.
- acyl carrier protein + isobutyryl-CoA(4-) ⇌ 2-methylpropionyl-ACP,isobutyryl-ACP + CoA in the cytoplasm. 2-methylpropionyl-CoA[acyl-carrier-protein] transferase (EC 2.3.1.180), encoded by WP_002899289.1 or Y972_RS03470. MetaNetX MNXR53359.
- 14-methyl-pentadecanoyl-ACP + CoA ⇌ acyl carrier protein + fa6coa,Iso-C16:0 CoA Isohexadecanoyl-CoA in the cytoplasm. 14-methyl-pentadecanoyl-ACP[acyl-carrier-protein] transferase (EC 2.3.1.180), encoded by WP_002899289.1 or Y972_RS03470. MetaNetX MNXR53365.
- 15-methyl-hexa-decanoyl-ACP + CoA ⇌ acyl carrier protein + fa11coa, Iso-C17:0 CoA Isoheptadecanoyl-CoA in the cytoplasm. 15-methyl-hexa-decanoyl-ACP[acyl-carrier-protein] transferase (EC 2.3.1.180), encoded by WP_002899289.1 or Y972_RS03470. MetaNetX MNXR53363.
- 13-methyl-tetra-decanoyl-ACP + CoA ⇌ acyl carrier protein + fa3coa,Iso-C15:0 CoA Isopentadecanoyl-CoA in the cytoplasm. 13-methyl-tetra-decanoyl-ACP[acyl-carrier-protein] transferase (EC 2.3.1.180), encoded by WP_002899289.1 or Y972_RS03470. MetaNetX MNXR53362.
- 12-methyl-tridecanoyl-ACP + CoA ⇌ acyl carrier protein + fa1coa,Iso-C14:0 CoA Isotetradecanoyl-CoA in the cytoplasm. 12-methyl-tridecanoyl-ACP[acyl-carrier-protein] transferase (EC 2.3.1.180), encoded by WP_002899289.1 or Y972_RS03470. MetaNetX MNXR53364.
- acyl carrier protein + Isovaleryl-CoA ⇌ 3-methylbutanoyl-ACP,isovaleryl-ACP + CoA in the cytoplasm. 3-methylbutanoyl-CoA[acyl-carrier-protein] transferase (EC 2.3.1.180), encoded by Y972_RS03470 or WP_002899289.1. MetaNetX MNXR53358.
- CoA + Palmitoyl-ACP (n-C16:0ACP) ⇌ acyl carrier protein + Palmitoyl-CoA (n-C16:0CoA) in the cytoplasm. hexadecanoyl-ACP[acyl-carrier-protein] transferase (EC 2.3.1.180), encoded by WP_002899289.1 or Y972_RS03470. MetaNetX MNXR78083.
- CoA + Octadecanoyl-ACP (n-C18:0ACP) ⇌ acyl carrier protein + Stearoyl-CoA (n-C18:0CoA) in the cytoplasm. stearyl-ACP[acyl-carrier-protein] transferase (EC 2.3.1.180), encoded by WP_002899289.1 or Y972_RS03470. MetaNetX MNXR53368.
- CoA + Myristoyl-ACP (n-C14:0ACP) ⇌ acyl carrier protein + Tetradecanoyl-CoA (n-C14:0CoA) in the cytoplasm. tetradecanoyl-ACP[acyl-carrier-protein] transferase (EC 2.3.1.180), encoded by Y972_RS03470 or WP_002899289.1. MetaNetX MNXR53366.
- 1-tetradecanoyl-sn-glycerol 3-phosphate + Tetradecanoyl-CoA (n-C14:0CoA) → CoA + 1,2-ditetradecanoyl-sn-glycerol 3-phosphate in the cytoplasm. myristoyl-1-acylglycerol-3-phosphate O-acyltransferase (EC 2.3.1.51), encoded by Y972_RS15735 or WP_002916826.1. MetaNetX MNXR94333.
- CTP + H+ + 1,2-ditetradecanoyl-sn-glycerol 3-phosphate → CDP-1,2-ditetradecanoylglycerol + Diphosphate in the cytoplasm. CDP-diacylglycerol synthetase (n-C14:0) (EC 2.7.7.41), encoded by WP_002889318.1 or Y972_RS07980. MetaNetX MNXR82152.
- CDP-1,2-ditetradecanoylglycerol + H2O → CMP + 2 H+ + 1,2-ditetradecanoyl-sn-glycerol 3-phosphate in the cytoplasm. CDP-Diacylglycerol pyrophostatase (n-C14:0) (EC 3.6.1.26), encoded by Y972_RS12950. MetaNetX MNXR81884.
- CDP-1,2-ditetradecanoylglycerol + Glycerol 3-phosphate → CMP + H+ + Phosphatidylglycerophosphate (ditetradecanoyl, n-C14:0) in the cytoplasm. Phosphatidylglycerol synthase (n-C14:0) (EC 2.7.8.5), encoded by Y972_RS21265 or WP_002911537.1. MetaNetX MNXR69693.
- H2O + Phosphatidylglycerophosphate (ditetradecanoyl, n-C14:0) → Phosphatidylglycerol (ditetradecanoyl, n-C14:0) + phosphate in the cytoplasm. phosphatidylglycerol phosphate phosphatase (n-C14:0) (EC 3.1.3.27), encoded by WP_004191729.1 or Y972_RS07095 or WP_002901779.1 or Y972_RS02425. MetaNetX MNXR94243.
- 2 Phosphatidylglycerol (ditetradecanoyl, n-C14:0) ⇌ cardiolipin (tetratetradecanoyl, n-C14:0) + Glycerol in the cytoplasm. myristoyl-cardiolipin synthase (EC 2.7.8.-), encoded by Y972_RS04890 or Y972_RS22300. MetaNetX MNXR94338.
- 2 Phosphatidylglycerol (dihexadecanoyl, n-C16:0) ⇌ cardiolipin (tetrahexadecanoyl, n-C16:0) + Glycerol in the cytoplasm. palmitoyl-cardiolipin synthase (EC 2.7.8.-), encoded by Y972_RS22300 or Y972_RS04890. MetaNetX MNXR80553.
- 2 Phosphatidylglycerol (dioctadecanoyl, n-C18:0) ⇌ cardiolipin (tetraoctadecanoyl, n-C18:0) + Glycerol in the cytoplasm. stearoyl-cardiolipin synthase (EC 2.7.8.-), encoded by Y972_RS04890 or Y972_RS22300. MetaNetX MNXR80555.
- 2 Phosphatidylglycerol (12-methyl-tetradecanoyl, anteiso-C15) ⇌ cardiolipin (12-methyl-tetradecanoyl, anteiso-C15) + Glycerol in the cytoplasm. anteisopentadecanoyl-cardiolipin synthase (EC 2.7.8.-), encoded by Y972_RS04890 or Y972_RS22300. MetaNetX MNXR80560.
- 2 Phosphatidylglycerol (14-methyl-hexadecanoyl, anteiso-C17) ⇌ cardiolipin (14-methyl-hexadecanoyl, anteiso-C17) + Glycerol in the cytoplasm. anteisoheptadecanoyl-cardiolipin synthase (EC 2.7.8.-), encoded by Y972_RS04890 or Y972_RS22300. MetaNetX MNXR80557.
- 2 Phosphatidylglycerol (12-methyltridecanoyl, iso-C14) ⇌ cardiolipin (12-methyl-tridecanoyl, iso-C14) + Glycerol in the cytoplasm. isotetradecanoyl-cardiolipin synthase (EC 2.7.8.-), encoded by Y972_RS04890 or Y972_RS22300. MetaNetX MNXR80558.
- 2 Phosphatidylglycerol (13-methyltetradecanoyl, iso-C15) ⇌ cardiolipin (13-methyl-tetradecanoyl, iso-C15) + Glycerol in the cytoplasm. isopentadecanoyl-cardiolipin synthase (EC 2.7.8.-), encoded by Y972_RS22300 or Y972_RS04890. MetaNetX MNXR80559.
- 2 Phosphatidylglycerol (14-methylpentadecanoyl, iso-C16) ⇌ cardiolipin (14-methyl-pentadecanoyl, iso-C16) + Glycerol in the cytoplasm. isohexadecanoyl-cardiolipin synthase (EC 2.7.8.-), encoded by Y972_RS04890 or Y972_RS22300. MetaNetX MNXR80561.
- 2 Phosphatidylglycerol (15-methyl-hexadecanoyl, iso-C17) ⇌ cardiolipin (15-methyl-hexadecanoyl, iso-C17) + Glycerol in the cytoplasm. isoheptadecanoyl-cardiolipin synthase (EC 2.7.8.-), encoded by Y972_RS22300 or Y972_RS04890. MetaNetX MNXR80556.
- Glycerol → 3-Hydroxypropanal + H2O in the cytoplasm. Glycerol dehydratase (EC 4.2.1.30), encoded by WP_002917670.1. MetaNetX MNXR70808.
- Glycerol + NAD+ → glycerone + H+ + NADH in the cytoplasm. Glycerol dehydrogenase (EC 1.1.1.6), encoded by Y972_RS15440 or Y972_RS11880 or Y972_RS05830 or Y972_RS29825 or WP_004146274.1 or WP_002917681.1 or Y972_RS11880 or Y972_RS15440 or WP_002917681.1 or WP_004146274.1 or Y972_RS29825 or Y972_RS05830. MetaNetX MNXR69172.
- ATP + glycerone → ADP + Dihydroxyacetone phosphate + H+ in the cytoplasm. dihydroxyacetone kinase (EC 2.7.1.29), encoded by Y972_RS15415. MetaNetX MNXR1537.
- Dihydroxyacetone phosphate + H2O → glycerone + phosphate in the cytoplasm. Alkaline Phosphatase (EC 3.1.3.1), encoded by WP_002902516.1 or WP_002904861.1 or WP_004151530.1 or WP_002895889.1. MetaNetX MNXR662.
- Glycerol 3-phosphate + NAD+ ⇌ Dihydroxyacetone phosphate + H+ + NADH in the cytoplasm. Glycerol-3-Phosphate Dehydrogenase (NAD) (EC 1.1.1.94), encoded by Y972_RS13210 or Y972_RS13210. MetaNetX MNXR2438.
- Acyl coenzyme A + Dihydroxyacetone phosphate ⇌ 1-acylglycerone 3-phosphate(2-) + CoA + H+ in the cytoplasm. Acyl-CoA:glycerone-phosphate O-acyltransferase, encoded by Y972_RS11135 or WP_004146576.1.
- Glycerol ⇌ H2O + (S)-lactaldehyde in the cytoplasm. Glycerol hydro-lyase (EC 4.2.1.30), encoded by WP_002917670.1. MetaNetX MNXR73724.
- ATP + Glycerol → ADP + Glycerol 3-phosphate + H+ in the cytoplasm. Glycerol Kinase (EC 2.7.1.30), encoded by Y972_RS12930 or WP_002922944.1. Rhea 21647; KEGG R00847; MetaNetX MNXR100348.
- Dodecanoyl-ACP (n-C12:0ACP) + Glycerol 3-phosphate → 1-acyl-sn-glycerol 3-phosphate(2-) + acyl carrier protein in the cytoplasm. glycerol-3-phosphate acyltransferase (C12:0) (EC 2.3.1.15), encoded by WP_002916866.1 or Y972_RS10960 or (Y972_RS03480 and Y972_RS15595). MetaNetX MNXR55513.
- 1-acyl-sn-glycerol 3-phosphate(2-) + Dodecanoyl-ACP (n-C12:0ACP) → acyl carrier protein + 1,2-didodecanoyl-sn-glycerol 3-phosphate in the cytoplasm. 1-tetradecanoyl-sn-glycerol 3-phosphate O-acyltransferase (n-C12:0) (EC 2.3.1.51), encoded by WP_002916826.1 or Y972_RS15735. MetaNetX MNXR68311.
- CTP + H+ + 1,2-didodecanoyl-sn-glycerol 3-phosphate → CDP-1,2-didodecanoylglycerol + Diphosphate in the cytoplasm. CDP-diacylglycerol synthetase (n-C12:0) (EC 2.7.7.41), encoded by WP_002889318.1 or Y972_RS07980. MetaNetX MNXR68647.
- CDP-1,2-didodecanoylglycerol + H2O → CMP + 2 H+ + 1,2-didodecanoyl-sn-glycerol 3-phosphate in the cytoplasm. CDP-Diacylglycerol pyrophostatase (n-C12:0) (EC 3.6.1.26), encoded by Y972_RS12950. MetaNetX MNXR68488.
- CDP-1,2-didodecanoylglycerol + Glycerol 3-phosphate → CMP + H+ + Phosphatidylglycerophosphate (didodecanoyl, n-C12:0) in the cytoplasm. Phosphatidylglycerol synthase (n-C12:0) (EC 2.7.8.5), encoded by WP_002911537.1 or Y972_RS21265. MetaNetX MNXR69692.
- H2O + Phosphatidylglycerophosphate (didodecanoyl, n-C12:0) → Phosphatidylglycerol (didodecanoyl, n-C12:0) + phosphate in the cytoplasm. phosphatidylglycerol phosphate phosphatase (n-C14:0) (EC 3.1.3.27), encoded by Y972_RS07095 or WP_004191729.1 or Y972_RS02425 or WP_002901779.1. MetaNetX MNXR69680.
- 1-acyl-sn-glycerol 3-phosphate(2-) + H2O → laurate + Glycerol 3-phosphate + H+ in the cytoplasm. Lysophospholipase L1 (2-acylglycerophosphotidate, n-C12:0) (EC 3.1.1.5), encoded by Y972_RS11485 or WP_002883412.1. MetaNetX MNXR3269.
- Glycerol 3-phosphate + Myristoyl-ACP (n-C14:0ACP) → 1-tetradecanoyl-sn-glycerol 3-phosphate + acyl carrier protein in the cytoplasm. glycerol-3-phosphate acyltransferase (C14:0) (EC 2.3.1.15), encoded by WP_002916866.1 or Y972_RS10960 or (Y972_RS03480 and Y972_RS15595). MetaNetX MNXR69065.
- 1-tetradecanoyl-sn-glycerol 3-phosphate + Myristoyl-ACP (n-C14:0ACP) → acyl carrier protein + 1,2-ditetradecanoyl-sn-glycerol 3-phosphate in the cytoplasm. 1-tetradecanoyl-sn-glycerol 3-phosphate O-acyltransferase (n-C14:0) (EC 2.3.1.51), encoded by Y972_RS15735 or WP_002916826.1. MetaNetX MNXR81582.
- 1-tetradecanoyl-sn-glycerol 3-phosphate + H2O → Glycerol 3-phosphate + H+ + tetradecanoate (n-C14:0) in the cytoplasm. Lysophospholipase L1 (2-acylglycerophosphotidate, n-C14:0) (EC 3.1.1.5), encoded by WP_002883412.1 or Y972_RS11485. MetaNetX MNXR3270.
- Glycerol 3-phosphate + cis-tetradec-7-enoyl-[acyl-carrier protein] (n-C14:1) → 1-tetradec-7-enoyl-sn-glycerol 3-phosphate + acyl carrier protein in the cytoplasm. glycerol-3-phosphate acyltransferase (C14:1) (EC 2.3.1.15), encoded by Y972_RS10960 or WP_002916866.1 or (Y972_RS03480 and Y972_RS15595). MetaNetX MNXR69066.
- 1-tetradec-7-enoyl-sn-glycerol 3-phosphate + cis-tetradec-7-enoyl-[acyl-carrier protein] (n-C14:1) → acyl carrier protein + 1,2-ditetradec-7-enoyl-sn-glycerol 3-phosphate in the cytoplasm. 1-tetradec-7-enoyl-sn-glycerol 3-phosphate O-acyltransferase (n-C14:1) (EC 2.3.1.51), encoded by Y972_RS15735 or WP_002916826.1. MetaNetX MNXR68313.
- CTP + H+ + 1,2-ditetradec-7-enoyl-sn-glycerol 3-phosphate → CDP-1,2-ditetradec-7-enoylglycerol + Diphosphate in the cytoplasm. CDP-diacylglycerol synthetase (n-C14:1) (EC 2.7.7.41), encoded by Y972_RS07980 or WP_002889318.1. MetaNetX MNXR68649.
- CDP-1,2-ditetradec-7-enoylglycerol + H2O → CMP + 2 H+ + 1,2-ditetradec-7-enoyl-sn-glycerol 3-phosphate in the cytoplasm. CDP-Diacylglycerol pyrophostatase (n-C14:1) (EC 3.6.1.26), encoded by Y972_RS12950. MetaNetX MNXR68490.
- CDP-1,2-ditetradec-7-enoylglycerol + Glycerol 3-phosphate → CMP + H+ + Phosphatidylglycerophosphate (ditetradec-7-enoyl, n-C14:1) in the cytoplasm. Phosphatidylglycerol synthase (n-C14:1) (EC 2.7.8.5), encoded by WP_002911537.1 or Y972_RS21265. MetaNetX MNXR69694.
- H2O + Phosphatidylglycerophosphate (ditetradec-7-enoyl, n-C14:1) → Phosphatidylglycerol (ditetradec-7-enoyl, n-C14:1) + phosphate in the cytoplasm. phosphatidylglycerol phosphate phosphatase (n-C14:1) (EC 3.1.3.27), encoded by Y972_RS07095 or WP_004191729.1 or WP_002901779.1 or Y972_RS02425. MetaNetX MNXR94244.
- 1-tetradec-7-enoyl-sn-glycerol 3-phosphate + H2O → Glycerol 3-phosphate + H+ + tetradecenoate (n-C14:1) in the cytoplasm. Lysophospholipase L1 (2-acylglycerophosphotidate, n-C14:1) (EC 3.1.1.5), encoded by Y972_RS11485 or WP_002883412.1. MetaNetX MNXR69333.
- Glycerol 3-phosphate + Palmitoyl-ACP (n-C16:0ACP) → 1-hexadecanoyl-sn-glycerol 3-phosphate + acyl carrier protein in the cytoplasm. glycerol-3-phosphate acyltransferase (C16:0) (EC 2.3.1.15), encoded by WP_002916866.1 or Y972_RS10960 or (Y972_RS15595 and Y972_RS03480). MetaNetX MNXR69067.
- 1-hexadecanoyl-sn-glycerol 3-phosphate + Palmitoyl-CoA (n-C16:0CoA) → CoA + 1,2-dihexadecanoyl-sn-glycerol 3-phosphate in the cytoplasm. palmitoyl-1-acylglycerol-3-phosphate O-acyltransferase (EC 2.3.1.51), encoded by Y972_RS15735 or WP_002916826.1. MetaNetX MNXR94332.
- CTP + H+ + 1,2-dihexadecanoyl-sn-glycerol 3-phosphate → CDP-1,2-dihexadecanoylglycerol + Diphosphate in the cytoplasm. CDP-diacylglycerol synthetase (n-C16:0) (EC 2.7.7.41), encoded by Y972_RS07980 or WP_002889318.1. MetaNetX MNXR82153.
- CDP-1,2-dihexadecanoylglycerol + H2O → CMP + 2 H+ + 1,2-dihexadecanoyl-sn-glycerol 3-phosphate in the cytoplasm. CDP-Diacylglycerol pyrophostatase (n-C16:0) (EC 3.6.1.26), encoded by Y972_RS12950. MetaNetX MNXR81885.
- CDP-1,2-dihexadecanoylglycerol + Glycerol 3-phosphate → CMP + H+ + Phosphatidylglycerophosphate (dihexadecanoyl, n-C16:0) in the cytoplasm. Phosphatidylglycerol synthase (n-C16:0) (EC 2.7.8.5), encoded by Y972_RS21265 or WP_002911537.1. MetaNetX MNXR69695.
- H2O + Phosphatidylglycerophosphate (dihexadecanoyl, n-C16:0) → Phosphatidylglycerol (dihexadecanoyl, n-C16:0) + phosphate in the cytoplasm. phosphatidylglycerol phosphate phosphatase (n-C16:0) (EC 3.1.3.27), encoded by WP_004191729.1 or Y972_RS07095 or Y972_RS02425 or WP_002901779.1. MetaNetX MNXR69683.
- 1-hexadecanoyl-sn-glycerol 3-phosphate + Palmitoyl-ACP (n-C16:0ACP) → acyl carrier protein + 1,2-dihexadecanoyl-sn-glycerol 3-phosphate in the cytoplasm. 1-hexadecanoyl-sn-glycerol 3-phosphate O-acyltransferase (n-C16:0) (EC 2.3.1.51), encoded by Y972_RS15735 or WP_002916826.1. MetaNetX MNXR81583.
- 1-hexadecanoyl-sn-glycerol 3-phosphate + H2O → Glycerol 3-phosphate + H+ + Hexadecanoate (n-C16:0) in the cytoplasm. Lysophospholipase L1 (2-acylglycerophosphotidate, n-C16:0) (EC 3.1.1.5), encoded by Y972_RS11485 or WP_002883412.1. MetaNetX MNXR69334.
- Glycerol 3-phosphate + cis-hexadec-9-enoyl-[acyl-carrier protein] (n-C16:1) → 1-hexadec-9-enoyl-sn-glycerol 3-phosphate + acyl carrier protein in the cytoplasm. glycerol-3-phosphate acyltransferase (C16:1) (EC 2.3.1.15), encoded by WP_002916866.1 or Y972_RS10960 or (Y972_RS15595 and Y972_RS03480). MetaNetX MNXR82925.
- 1-hexadec-9-enoyl-sn-glycerol 3-phosphate + cis-hexadec-9-enoyl-[acyl-carrier protein] (n-C16:1) → acyl carrier protein + 1,2-dihexadec-9-enoyl-sn-glycerol 3-phosphate in the cytoplasm. 1-hexadec-7-enoyl-sn-glycerol 3-phosphate O-acyltransferase (n-C16:1) (EC 2.3.1.51), encoded by Y972_RS15735 or WP_002916826.1. MetaNetX MNXR81585.
- CTP + H+ + 1,2-dihexadec-9-enoyl-sn-glycerol 3-phosphate → CDP-1,2-dihexadec-9-enoylglycerol + Diphosphate in the cytoplasm. CDP-diacylglycerol synthetase (n-C16:1) (EC 2.7.7.41), encoded by WP_002889318.1 or Y972_RS07980. MetaNetX MNXR68652.
- CDP-1,2-dihexadec-9-enoylglycerol + H2O → CMP + 2 H+ + 1,2-dihexadec-9-enoyl-sn-glycerol 3-phosphate in the cytoplasm. CDP-Diacylglycerol pyrophostatase (n-C16:1) (EC 3.6.1.26), encoded by Y972_RS12950. MetaNetX MNXR68493.
- CDP-1,2-dihexadec-9-enoylglycerol + Glycerol 3-phosphate → CMP + H+ + Phosphatidylglycerophosphate (dihexadec-9-enoyl, n-C16:1) in the cytoplasm. Phosphatidylglycerol synthase (n-C16:1) (EC 2.7.8.5), encoded by Y972_RS21265 or WP_002911537.1. MetaNetX MNXR69697.
- H2O + Phosphatidylglycerophosphate (dihexadec-9-enoyl, n-C16:1) → Phosphatidylglycerol (dihexadec-9-enoyl, n-C16:1) + phosphate in the cytoplasm. phosphatidylglycerol phosphate phosphatase (n-C16:1) (EC 3.1.3.27), encoded by Y972_RS07095 or WP_004191729.1 or WP_002901779.1 or Y972_RS02425. MetaNetX MNXR69685.
- 1-hexadec-9-enoyl-sn-glycerol 3-phosphate + H2O → Glycerol 3-phosphate + H+ + Hexadecenoate (n-C16:1) in the cytoplasm. Lysophospholipase L1 (2-acylglycerophosphotidate, n-C16:1) (EC 3.1.1.5), encoded by Y972_RS11485 or WP_002883412.1. MetaNetX MNXR80380.
- Glycerol 3-phosphate + Octadecanoyl-ACP (n-C18:0ACP) → 1-octadecanoyl-sn-glycerol 3-phosphate + acyl carrier protein in the cytoplasm. glycerol-3-phosphate acyltransferase (C18:0) (EC 2.3.1.15), encoded by WP_002916866.1 or Y972_RS10960 or (Y972_RS03480 and Y972_RS15595). MetaNetX MNXR82926.
- 1-octadecanoyl-sn-glycerol 3-phosphate + Stearoyl-CoA (n-C18:0CoA) → CoA + 1,2-dioctadecanoyl-sn-glycerol 3-phosphate in the cytoplasm. stearoyl-1-acylglycerol-3-phosphate O-acyltransferase (EC 2.3.1.51), encoded by WP_002916826.1 or Y972_RS15735. MetaNetX MNXR94334.
- CTP + H+ + 1,2-dioctadecanoyl-sn-glycerol 3-phosphate → CDP-1,2-dioctadecanoylglycerol + Diphosphate in the cytoplasm. CDP-diacylglycerol synthetase (n-C18:0) (EC 2.7.7.41), encoded by WP_002889318.1 or Y972_RS07980. MetaNetX MNXR82154.
- CDP-1,2-dioctadecanoylglycerol + H2O → CMP + 2 H+ + 1,2-dioctadecanoyl-sn-glycerol 3-phosphate in the cytoplasm. CDP-Diacylglycerol pyrophostatase (n-C18:0) (EC 3.6.1.26), encoded by Y972_RS12950. MetaNetX MNXR81886.
- CDP-1,2-dioctadecanoylglycerol + Glycerol 3-phosphate → CMP + H+ + Phosphatidylglycerophosphate (dioctadecanoyl, n-C18:0) in the cytoplasm. Phosphatidylglycerol synthase (n-C18:0) (EC 2.7.8.5), encoded by WP_002911537.1 or Y972_RS21265. MetaNetX MNXR69698.
- H2O + Phosphatidylglycerophosphate (dioctadecanoyl, n-C18:0) → Phosphatidylglycerol (dioctadecanoyl, n-C18:0) + phosphate in the cytoplasm. phosphatidylglycerol phosphate phosphatase (n-C18:0) (EC 3.1.3.27), encoded by Y972_RS07095 or WP_004191729.1 or Y972_RS02425 or WP_002901779.1. MetaNetX MNXR69686.
- CDP-1,2-dioctadecanoylglycerol + L-serine → CMP + H+ + phosphatidylserine (dioctadecanoyl, n-C18:0) in the cytoplasm. Phosphatidylserine syntase (n-C18:0) (EC 2.7.8.8), no gene assigned. MetaNetX MNXR69817.
- H+ + phosphatidylserine (dioctadecanoyl, n-C18:0) → CO2 + phosphatidylethanolamine (dioctadecanoyl, n-C18:0) in the cytoplasm. Phosphatidylserine decarboxylase (n-C18:0) (EC 4.1.1.65), encoded by Y972_RS10320. MetaNetX MNXR69806.
- 1-octadecanoyl-sn-glycerol 3-phosphate + Octadecanoyl-ACP (n-C18:0ACP) → acyl carrier protein + 1,2-dioctadecanoyl-sn-glycerol 3-phosphate in the cytoplasm. 1-octadecanoyl-sn-glycerol 3-phosphate O-acyltransferase (n-C18:0) (EC 2.3.1.51), encoded by WP_002916826.1 or Y972_RS15735. MetaNetX MNXR81586.
- 1-octadecanoyl-sn-glycerol 3-phosphate + H2O → Glycerol 3-phosphate + H+ + octadecanoate (n-C18:0) in the cytoplasm. Lysophospholipase L1 (2-acylglycerophosphotidate, n-C18:0) (EC 3.1.1.5), encoded by Y972_RS11485 or WP_002883412.1. MetaNetX MNXR69336.
- Glycerol 3-phosphate + cis-octadec-11-enoyl-[acyl-carrier protein] (n-C18:1) → 1-octadec-11-enoyl-sn-glycerol 3-phosphate + acyl carrier protein in the cytoplasm. glycerol-3-phosphate acyltransferase (C18:1) (EC 2.3.1.15), encoded by WP_002916866.1 or Y972_RS10960 or (Y972_RS03480 and Y972_RS15595). MetaNetX MNXR82928.
- 1-octadec-11-enoyl-sn-glycerol 3-phosphate + cis-octadec-11-enoyl-[acyl-carrier protein] (n-C18:1) → acyl carrier protein + 1,2-dioctadec-11-enoyl-sn-glycerol 3-phosphate in the cytoplasm. 1-octadec-7-enoyl-sn-glycerol 3-phosphate O-acyltransferase (n-C18:1) (EC 2.3.1.51), encoded by Y972_RS15735 or WP_002916826.1. MetaNetX MNXR81588.
- CTP + H+ + 1,2-dioctadec-11-enoyl-sn-glycerol 3-phosphate → CDP-1,2-dioctadec-11-enoylglycerol + Diphosphate in the cytoplasm. CDP-diacylglycerol synthetase (n-C18:1) (EC 2.7.7.41), encoded by WP_002889318.1 or Y972_RS07980. MetaNetX MNXR68654.
- CDP-1,2-dioctadec-11-enoylglycerol + H2O → CMP + 2 H+ + 1,2-dioctadec-11-enoyl-sn-glycerol 3-phosphate in the cytoplasm. CDP-Diacylglycerol pyrophostatase (n-C18:1) (EC 3.6.1.26), encoded by Y972_RS12950. MetaNetX MNXR68495.
- CDP-1,2-dioctadec-11-enoylglycerol + Glycerol 3-phosphate → CMP + H+ + Phosphatidylglycerophosphate (dioctadec-11-enoyl, n-C18:1) in the cytoplasm. Phosphatidylglycerol synthase (n-C18:1) (EC 2.7.8.5), encoded by WP_002911537.1 or Y972_RS21265. MetaNetX MNXR69699.
- H2O + Phosphatidylglycerophosphate (dioctadec-11-enoyl, n-C18:1) → Phosphatidylglycerol (dioctadec-11-enoyl, n-C18:1) + phosphate in the cytoplasm. phosphatidylglycerol phosphate phosphatase (n-C18:1) (EC 3.1.3.27), encoded by WP_004191729.1 or Y972_RS07095 or WP_002901779.1 or Y972_RS02425. MetaNetX MNXR69687.
- 1-octadec-11-enoyl-sn-glycerol 3-phosphate + H2O → Glycerol 3-phosphate + H+ + octadecenoate (n-C18:1) in the cytoplasm. Lysophospholipase L1 (2-acylglycerophosphotidate, n-C18:1) (EC 3.1.1.5), encoded by WP_002883412.1 or Y972_RS11485. MetaNetX MNXR69337.
- fa4coa,Anteiso-C15:0 CoA Anteisopentadecanoyl-CoA + Glycerol 3-phosphate + H+ → 1-anteisopentadecanoyl-sn-glycerol 3-phosphate (12-methyl-tetradecanoyl, anteiso-C15) + CoA in the cytoplasm. anteisopentadecanoyl-glycerol-3-phosphate O-acyltransferase (EC 2.3.1.15), encoded by WP_002916866.1 or Y972_RS10960 or (Y972_RS03480 and Y972_RS15595). MetaNetX MNXR28666.
- 1-anteisopentadecanoyl-sn-glycerol 3-phosphate (12-methyl-tetradecanoyl, anteiso-C15) + fa4coa,Anteiso-C15:0 CoA Anteisopentadecanoyl-CoA → CoA + H+ + 1,2-dianteisopentadecanoyl-sn-glycerol 3-phosphate (12-methyl-tetradecanoyl, anteiso-C15) in the cytoplasm. anteisopentadecanoyl-1-acylglycerol-3-phosphate O-acyltransferase (EC 2.3.1.51), encoded by Y972_RS15735 or WP_002916826.1. MetaNetX MNXR28675.
- CTP + H+ + 1,2-dianteisopentadecanoyl-sn-glycerol 3-phosphate (12-methyl-tetradecanoyl, anteiso-C15) → CDP-1,2-dianteisopentadecanoylglycerol (12-methyl-tetradecanoyl, anteiso-C15) + Diphosphate in the cytoplasm. anteisopentadecanoyl-phosphatidate cytidylyltransferase (EC 2.7.7.41), encoded by WP_002889318.1 or Y972_RS07980. MetaNetX MNXR80505.
- CDP-1,2-dianteisopentadecanoylglycerol (12-methyl-tetradecanoyl, anteiso-C15) + Glycerol 3-phosphate → CMP + H+ + Phosphatidylglycerophosphate (12-methyl-tetradecanoyl, anteiso-C15) in the cytoplasm. anteisopentadecanoyl-CDPdiacylglycerolsn-glycerol-3-phosphate 3-phosphatidyltransferase (EC 2.7.8.5), encoded by Y972_RS21265 or WP_002911537.1. MetaNetX MNXR28720.
- H2O + Phosphatidylglycerophosphate (12-methyl-tetradecanoyl, anteiso-C15) → Phosphatidylglycerol (12-methyl-tetradecanoyl, anteiso-C15) + phosphate in the cytoplasm. anteisopentadecanoyl-Phosphatidylglycerophosphate phosphohydrolase (EC 3.1.3.27), encoded by Y972_RS07095 or WP_004191729.1 or Y972_RS02425 or WP_002901779.1. MetaNetX MNXR28726.
- fa12coa,Anteiso-C17:0 CoA Anteisoheptadecanoyl-CoA + Glycerol 3-phosphate → 1-anteisoheptadecanoyl-sn-glycerol 3-phosphate (14-methyl-hexadecanoyl, anteiso-C17) + CoA in the cytoplasm. anteisoheptadecanoyl-glycerol-3-phosphate O-acyltransferase (EC 2.3.1.15), encoded by Y972_RS10960 or WP_002916866.1 or (Y972_RS03480 and Y972_RS15595). MetaNetX MNXR28663.
- 1-anteisoheptadecanoyl-sn-glycerol 3-phosphate (14-methyl-hexadecanoyl, anteiso-C17) + fa12coa,Anteiso-C17:0 CoA Anteisoheptadecanoyl-CoA → CoA + 1,2-dianteisoheptadecanoyl-sn-glycerol 3-phosphate (14-methyl-hexadecanoyl, anteiso-C17) in the cytoplasm. anteisoheptadecanoyl-1-acylglycerol-3-phosphate O-acyltransferase (EC 2.3.1.51), encoded by WP_002916826.1 or Y972_RS15735. MetaNetX MNXR28671.
- CTP + H+ + 1,2-dianteisoheptadecanoyl-sn-glycerol 3-phosphate (14-methyl-hexadecanoyl, anteiso-C17) → CDP-1,2-dianteisoheptadecanoylglycerol (14-methyl-hexadecanoyl, anteiso-C17) + Diphosphate in the cytoplasm. anteisoheptadecanoyl-phosphatidate cytidylyltransferase (EC 2.7.7.41), encoded by WP_002889318.1 or Y972_RS07980. MetaNetX MNXR80502.
- CDP-1,2-dianteisoheptadecanoylglycerol (14-methyl-hexadecanoyl, anteiso-C17) + Glycerol 3-phosphate → CMP + H+ + Phosphatidylglycerophosphate (14-methyl-hexadecanoyl, anteiso-C17) in the cytoplasm. anteisoheptadecanoyl-CDPdiacylglycerolsn-glycerol-3-phosphate 3-phosphatidyltransferase (EC 2.7.8.5), encoded by WP_002911537.1 or Y972_RS21265. MetaNetX MNXR28717.
- H2O + Phosphatidylglycerophosphate (14-methyl-hexadecanoyl, anteiso-C17) → Phosphatidylglycerol (14-methyl-hexadecanoyl, anteiso-C17) + phosphate in the cytoplasm. anteisoheptadecanoyl-Phosphatidylglycerophosphate phosphohydrolase (EC 3.1.3.27), encoded by Y972_RS07095 or WP_004191729.1 or Y972_RS02425 or WP_002901779.1. MetaNetX MNXR28723.
- CDP-1,2-dianteisoheptadecanoylglycerol (14-methyl-hexadecanoyl, anteiso-C17) + L-serine → CMP + H+ + Phosphatidylserine (14-methyl-hexadecanoyl, anteiso-C17) in the cytoplasm. anteisoheptadecanoyl-CDPdiacylglycerol-serine O-phosphatidyltransferase (EC 2.7.8.8), no gene assigned. MetaNetX MNXR28684.
- H+ + Phosphatidylserine (14-methyl-hexadecanoyl, anteiso-C17) → CO2 + Phosphatidylethanolamine (14-methyl-hexadecanoyl, anteiso-C17) in the cytoplasm. anteisoheptadecanoyl-phosphatidylserine decarboxylase (EC 4.1.1.65), encoded by Y972_RS10320. MetaNetX MNXR28690.
- Glycerol 3-phosphate + H+ + fa1coa,Iso-C14:0 CoA Isotetradecanoyl-CoA → 1-isotetradecanoyl-sn-glycerol 3-phosphate (12-methyl-tridecanoyl, iso-C14) + CoA in the cytoplasm. isotetradecanoyl-glycerol-3-phosphate O-acyltransferase (EC 2.3.1.15), encoded by Y972_RS10960 or WP_002916866.1 or (Y972_RS03480 and Y972_RS15595). MetaNetX MNXR28664.
- 1-isotetradecanoyl-sn-glycerol 3-phosphate (12-methyl-tridecanoyl, iso-C14) + fa1coa,Iso-C14:0 CoA Isotetradecanoyl-CoA → CoA + H+ + 1,2-diisotetradecanoyl-sn-glycerol 3-phosphate (12-methyl-tridecanoyl, iso-C14) in the cytoplasm. isotetradecanoyl-1-acylglycerol-3-phosphate O-acyltransferase (EC 2.3.1.51), encoded by WP_002916826.1 or Y972_RS15735. MetaNetX MNXR28673.